One subsystem of Path2Models BMID000000142820, a genome-scale metabolic model of Thalassolituus oleivorans MIL-1: 17 reactions and 18 genes.
The model assigns no subsystems; reactions are grouped by the KEGG pathway of their KEGG reaction, so a group may be only a fragment of its pathway. Arrows are two-way because the pipeline did not curate directions.

- H(+) + 6-O-phosphono-D-glucono-1,5-lactone + NADPH ⇌ NADP(+) + beta-D-glucose 6-phosphate(2-) in the intracellular. D-glucose-6-phosphate:NADP+ 1-oxidoreductase (EC 1.1.1.49), encoded by zwf.
- CO(2) + 2-oxoglutarate + NADPH ⇌ NADP(+) + isocitrate(3-) in the intracellular. Isocitrate:NADP+ oxidoreductase (decarboxylating) (EC 1.1.1.42), encoded by TOL_RS08670.
- H(+) + glutathione disulfide(2-) + NADPH ⇌ NADP(+) + 2 glutathione in the intracellular. glutathione:NADP+ oxidoreductase (EC 1.6.4.2, 1.8.1.7), encoded by gorA.
- hydrogen peroxide + 2 glutathione ⇌ glutathione disulfide(2-) + 2 H2O in the intracellular. glutathione:hydrogen-peroxide oxidoreductase (EC 1.11.1.9), encoded by TOL_RS09400 or TOL_RS11280.
- H(+) + glutathione + ADP + phosphate ⇌ glycine + ATP + L-gamma-glutamyl-L-cysteinate(1-) in the intracellular. gamma-L-glutamyl-L-cysteine:glycine ligase (ADP-forming) (EC 6.3.2.3), encoded by gshB.
- H(+) + L-gamma-glutamyl-L-cysteinate(1-) + ADP + phosphate ⇌ ATP + L-cysteine zwitterion + L-glutamate in the intracellular. L-glutamate:L-cysteine gamma-ligase (ADP-forming) (EC 6.3.2.2), encoded by gshA.
- H2O + L-cysteinylglycine ⇌ glycine + L-cysteine zwitterion in the intracellular. L-cysteinylglycine dipeptidase (EC 3.4.11.1, 3.4.11.2, 3.4.11.23, 3.4.13.-, 3.4.13.18, 3.4.13.3), encoded by pepN or TOL_RS06145 or TOL_RS15295.
- H2O + R-S-Cysteinylglycine ⇌ S-alkyl-L-cysteine + glycine in the intracellular. R04951 (EC 3.4.11.1, 3.4.11.2, 3.4.11.23, 3.4.13.-), encoded by pepN or TOL_RS06145 or TOL_RS15295.
- H2O + R-S-Glutathione ⇌ H(+) + R-S-Cysteinylglycine + L-glutamate in the intracellular. (5-Glutamyl)-peptide:amino-acid 5-glutamyltransferase (EC 2.3.2.2), encoded by ggt.
- H2O + glutathione ⇌ L-cysteinylglycine + L-glutamate in the intracellular. glutathione gamma-glutamylaminopeptidase (EC 2.3.2.2, 3.4.11.4, 3.4.19.13), encoded by ggt.
- H(+) + an L-amino acid + glutathione ⇌ 5-L-glutamyl amino acid + L-cysteinylglycine in the intracellular. glutathione:L-amino-acid 5-glutamyltransferase (EC 2.3.2.2), encoded by ggt.
- 2 H2O + ATP + 5-oxo-L-prolinate ⇌ H(+) + ADP + L-glutamate + phosphate in the intracellular. 5-oxo-L-proline amidohydrolase (ATP-hydrolysing) (EC 3.5.2.9), encoded by TOL_RS13715.
- hexyl group + R-S-Glutathione ⇌ glutathione + RX in the intracellular. RX:glutathione R-transferase (EC 2.5.1.18), encoded by TOL_RS03630 or TOL_RS11255 or TOL_RS12870.
- H(+) + L-ornithinium(1+) ⇌ putrescine + CO(2) in the intracellular. L-ornithine carboxy-lyase (putrescine-forming) (EC 4.1.1.17), encoded by TOL_RS04270.
- H(+) + spermidine(3+) + 5'-S-methyl-5'-thioadenosine ⇌ putrescine + S-adenosylmethioninaminium in the intracellular. S-adenosylmethioninamine:putrescine 3-aminopropyltransferase (EC 2.5.1.16), encoded by speE or TOL_RS00320.
- H(+) + 5'-S-methyl-5'-thioadenosine + spermine(4+) ⇌ spermidine(3+) + S-adenosylmethioninaminium in the intracellular. S-adenosylmethioninamine:spermidine 3-aminopropyltransferase (EC 2.5.1.16, 2.5.1.22), encoded by speE or TOL_RS00320.
- H(+) + 5'-S-methyl-5'-thioadenosine + aminopropylcadaverine ⇌ S-adenosylmethioninaminium + cadaverine in the intracellular. S-adenosylmethioninamine:cadaverine 3-aminopropyltransferase (EC 2.5.1.16), encoded by speE or TOL_RS00320.

Genes: zwf, speE, TOL_RS00320, TOL_RS04270, pepN, TOL_RS06145, TOL_RS15295, ggt, TOL_RS09400, TOL_RS11280, TOL_RS08670, gshB, gshA, TOL_RS13715, TOL_RS03630, TOL_RS11255, TOL_RS12870, gorA

Subsystem: Glutathione metabolism